Cardiolipin Biosynthesis CL(13:0/a-15:0/16:0/16:0) (SMP0196444)

Organism: Homo sapiens
Category: Metabolite Pathway / Metabolic

Reactions among these elements:
1. Dihydroxyacetone phosphate + NADH => Glycerol 3-phosphate + NAD; enzyme: Glycerol-3-phosphate dehydrogenase [NAD(+)], cytoplasmic (GPD1)

Proteins:
Glycerol-3-phosphate dehydrogenase [NAD(+)], cytoplasmic (GPD1, P21695); 1-Acyl-sn-glycerol-3-phosphate acyltransferase epsilon (AGPAT5, Q9NUQ2); Phosphatidate cytidylyltransferase 2 (CDS2, O95674); CDP-diacylglycerol--glycerol-3-phosphate 3-phosphatidyltransferase, mitochondrial (PGS1, Q32NB8); Phosphatidylglycerophosphatase and protein-tyrosine phosphatase 1 (PTPMT1, Q8WUK0); Cardiolipin synthase (CRLS1, Q9UJA2); Glycerol-3-phosphate acyltransferase

Genes in the diagram:
GPAM

Metabolites:
Anteisopentadecanoyl-CoA; CDP-DG(16:0/16:0); Coenzyme A; Cytidine monophosphate; Cytidine triphosphate; Dihydroxyacetone phosphate; Glycerol 3-phosphate; Hydrogen Ion; NAD; NADH; PG(16:0/16:0); Phosphate; Pyrophosphate; Tridecanoyl-CoA; Water

Description:
Cardiolipin (CL) is an important component of the inner mitochondrial membrane where it constitutes about 20% of the total lipid composition. It is essential for the optimal function of numerous enzymes that are involved in mitochondrial energy metabolism (Wikipedia). Cardiolipin biosynthesis occurs mainly in the mitochondria, but there also exists an alternative synthesis route for CDP-diacylglycerol that takes place in the endoplasmic reticulum. This second route may supplement this pathway. All membrane-localized enzymes are coloured dark green in the image. First, dihydroxyacetone phosphate (or glycerone phosphate) from glycolysis is used by the cytosolic enzyme glycerol-3-phosphate dehydrogenase [NAD(+)] to synthesize sn-glycerol 3-phosphate. Second, the mitochondrial outer membrane enzyme glycerol-3-phosphate acyltransferase esterifies an acyl-group to the sn-1 position of sn-glycerol 3-phosphate to form 1-acyl-sn-glycerol 3-phosphate (lysophosphatidic acid or LPA). Third, the enzyme 1-acyl-sn-glycerol-3-phosphate acyltransferase converts LPA into phosphatidic acid (PA or 1,2-diacyl-sn-glycerol 3-phosphate) by esterifying an acyl-group to the sn-2 position of the glycerol backbone. PA is then transferred to the inner mitochondrial membrane to continue cardiolipin synthesis. Fourth, magnesium-dependent phosphatidate cytidylyltransferase catalyzes the conversion of PA into CDP-diacylglycerol. Fifth, CDP-diacylglycerol--glycerol-3-phosphate 3-phosphatidyltransferase synthesizes phosphatidylglycerophosphate (PGP). Sixth, phosphatidylglycerophosphatase and protein-tyrosine phosphatase dephosphorylates PGP to form phosphatidylglycerol (PG). Last, cardiolipin synthase catalyzes the synthesis of cardiolipin by transferring a phosphatidyl group from a second CDP-diacylglycerol to PG. It requires a divalent metal cation cofactor.

References:
PMID 16678169, PMID 21173190, PMID 22409430, PMID 18238778, PMID 16460752, PMID 24549054, PMID 7772607, PMID 14702039, PMID 17974005